JB_bin_30_pep (JianfengLiu1/Biohydrogen_GEMs_iMeta): Pyruvate metabolism
Organism: an organism or community that the file does not name
5 reactions and 7 genes.
The model file names no subsystems; reactions are grouped by the subsystem or pathway that their identifiers have in BiGG, VMH, KEGG or MetaCyc, so a group may be only a fragment of its pathway.

reaction | equation | compartment | EC | gene rule | PMID
ACKr: Acetate kinase | Acetate + ATP <-> Acetyl phosphate + ADP | cytosol | 2.7.2.1, 2.7.2.15 | JB_bin_30_GM000037 | -
ACLS_d: 2-alpha-Hydroxyethylthiamine diphosphate lipoamide | Hydroxy ethyl Thiamin diphosphate + Lipoamide <-> S-Acetyldihydrolipoamide + Thiamine diphosphate | cytosol | - | JB_bin_30_GM001342 | -
NAabcO: Sodium transport out via ABC system | ATP [cytosol] + H2O [cytosol] + Sodium [cytosol] -> ADP [cytosol] + H+ [cytosol] + Sodium [extracellular space] + Phosphate [cytosol] | several | 3.6.3.15, 3.6.3.7 | JB_bin_30_GM001075 or JB_bin_30_GM001506 | -
PFL: Pyruvate formate lyase | CoA + Pyruvate -> Acetyl-CoA + Formate | cytosol | 2.3.1.54 | JB_bin_30_GM000028 or JB_bin_30_GM000098 or (JB_bin_30_GM000028 and JB_bin_30_GM000098) | -
PFOR: Pyruvate flavodoxin oxidoreductase | CoA + Flavodoxin (oxidized) - obsolete + H+ + Pyruvate -> Acetyl-CoA + CO2 + Flavodoxin (reduced) - obsolete | cytosol | 1.2.7.-, 1.2.7.1 | JB_bin_30_GM000166 | -